Path2Models BMID000000142718: Glycerophospholipid metabolism
Organism: Cylindrospermum stagnale PCC 7417
13 reactions and 10 genes.
The model assigns no subsystems; reactions are grouped by the KEGG pathway of their KEGG reaction, so a group may be only a fragment of its pathway. Arrows are two-way because the pipeline did not curate directions.

1. sn-Glycero-3-phosphoethanolamine glycerophosphohydrolase, EC 3.1.4.2, 3.1.4.46
   H2O + sn-glycero-3-phosphoethanolamine zwitterion <-> H(+) + ethanolamine + sn-glycerol 3-phosphate(2-)  (intracellular)
   Genes: Cylst_2623

2. acyl-CoA:sn-glycerol-3-phosphate 1-O-acyltransferase, EC 2.3.1.15
   CoA + 1-acyl-sn-glycerol 3-phosphate <-> acyl-CoA + sn-glycerol 3-phosphate(2-)  (intracellular)
   Genes: Cylst_1419 or Cylst_5827

3. acyl-CoA:1-acyl-sn-glycerol-3-phosphate 2-O-acyltransferase, EC 2.3.1.51
   a 1,2-diacylglycerol-3-phosphate + CoA <-> 1-acyl-sn-glycerol 3-phosphate + acyl-CoA  (intracellular)
   Genes: Cylst_5833

4. sn-Glycerol-3-phosphate:NAD+ 2-oxidoreductase, EC 1.1.1.261, 1.1.1.8, 1.1.1.94
   H(+) + NADH(2-) + glycerone phosphate <-> sn-glycerol 3-phosphate(2-) + NAD(+)  (intracellular)
   Genes: Cylst_3454

5. sn-Glycerol-3-phosphate:NADP+ 2-oxidoreductase, EC 1.1.1.261, 1.1.1.94
   H(+) + NADPH + glycerone phosphate <-> NADP(+) + sn-glycerol 3-phosphate(2-)  (intracellular)
   Genes: Cylst_3454

6. sn-Glycero-3-phosphocholine glycerophosphohydrolase, EC 3.1.4.2, 3.1.4.46
   H2O + L-alpha-glycerophosphocholine <-> H(+) + sn-glycerol 3-phosphate(2-) + choline  (intracellular)
   Genes: Cylst_2623

7. CDP-diacylglycerol:sn-glycerol-3-phosphate 3-phosphatidyltransferase, EC 2.7.8.5
   H(+) + CMP + 3-(3-sn-phosphatidyl)-sn-glycerol 1-phosphate <-> a CDP-diacylglycerol + sn-glycerol 3-phosphate(2-)  (intracellular)
   Genes: Cylst_0955 or Cylst_3643

8. CTP:phosphatidate cytidyltransferase, EC 2.7.7.41
   H(+) + diphosphate(3-) + a CDP-diacylglycerol <-> H(+) + a 1,2-diacylglycerol-3-phosphate + CTP(3-)  (intracellular)
   Genes: Cylst_5115

9. ATP:1,2-diacylglycerol 3-phosphotransferase, EC 2.7.1.107
   H(+) + a 1,2-diacylglycerol-3-phosphate + ADP <-> ATP + 1,2-diacyl-sn-glycerol  (intracellular)
   Genes: Cylst_2208

10. 1,2-diacyl-sn-glycerol 3-phosphate phosphohydrolase, EC 3.1.3.4, 3.1.3.81
   1,2-diacyl-sn-glycerol + phosphate <-> a 1,2-diacylglycerol-3-phosphate + H2O  (intracellular)
   Genes: Cylst_2208

11. CTP:1,2-diacyl-sn-glycerol 3-phosphotransferase, EC 2.7.1.174
   H(+) + a 1,2-diacylglycerol-3-phosphate + CDP <-> 1,2-diacyl-sn-glycerol + CTP(3-)  (intracellular)
   Genes: Cylst_2208

12. CDP-diacylglycerol:phosphatidylglycerol 3-phosphatidyltransferase, EC 2.7.8.-, 2.7.8.5
   H(+) + CMP + a cardiolipin <-> a CDP-diacylglycerol + sn-glycerol 3-phosphate(2-)  (intracellular)
   Genes: Cylst_1577

13. R07390, EC 2.7.8.-
   alditol + a cardiolipin <-> 2 sn-glycerol 3-phosphate(2-)  (intracellular)
   Genes: Cylst_1577

Genes: Cylst_5833, Cylst_1419, Cylst_5827, Cylst_2208, Cylst_2623, Cylst_3454, Cylst_5115, Cylst_0955, Cylst_3643, Cylst_1577